Menaquinone and Phylloquinone Biosynthesis in Vibrio parahaemolyticus RIMD 2210633
Subsystem of Vibrio_parahaemolyticus_RIMD_2210633_SEED_model (yw595/SEED), a genome-scale metabolic model of Vibrio parahaemolyticus RIMD 2210633. It holds 8 reactions and 8 genes.

1. Chorismate hydroxymutase (rxn01258), EC 5.4.4.2
   Chorismate <=> Isochorismate  (cytosol)
   Genes: peg.928

2. 2-succinyl-5-enolpyruvyl-6-hydroxy-3-cyclohexene-1-carboxylate (rxn11702), EC 2.2.1.9
   2-Oxoglutarate + H+ + Isochorismate => CO2 + 2-Succinyl-5-enolpyruvyl-6-hydroxy-3-cyclohexene-1-carboxylate  (cytosol)
   Genes: peg.929

3. 2-succinyl-6-hydroxy-2,4-cyclohexadiene-1-carboxylate synthase (rxn11703), EC 4.2.99.20
   2-Succinyl-5-enolpyruvyl-6-hydroxy-3-cyclohexene-1-carboxylate => Pyruvate + SHCHC  (cytosol)
   Genes: peg.930

4. O-succinylbenzoate-CoA synthase (rxn02832), EC 4.2.1.-
   SHCHC => H2O + Succinylbenzoate  (cytosol)
   Genes: peg.932

5. O-Succinylbenzoate:CoA ligase (AMP-forming) (rxn02831), EC 6.2.1.26
   ATP + CoA + H+ + Succinylbenzoate => PPi + AMP + Succinylbenzoyl-CoA  (cytosol)
   Genes: peg.933

6. rxn05024, EC 4.1.3.36
   H+ + Succinylbenzoyl-CoA => H2O + 1,4-Dihydroxy-2-naphthoyl-CoA  (cytosol)
   Genes: peg.931

7. rxn04673, EC 2.5.1.-
   1-4-Dihydroxy-2-naphthoate + Phytyl diphosphate => CO2 + PPi + H+ + Demethylphylloquinone  (cytosol)
   Genes: peg.248

8. rxn04674, EC 2.1.1.-
   S-Adenosyl-L-methionine + Demethylphylloquinone => S-Adenosyl-homocysteine + H+ + Vitamin K1  (cytosol)
   Genes: peg.95

Genes: peg.928, peg.95, peg.932, peg.929, peg.930, peg.931, peg.248, peg.933